iCTH665 (maranasgroup/iCTH669), a genome-scale metabolic model of an organism or community that the file does not name: subsystems with one or two reactions
The model file names no subsystems; reactions are grouped by the subsystem or pathway that their identifiers have in BiGG, VMH, KEGG or MetaCyc, so a group may be only a fragment of its pathway.

Anaplerotic Reactions
- 2 H plus e [extracellular space] + 2 Phosphate_c [cytosol] → H2O_c [cytosol] + H plus c [cytosol] + PPi_c [cytosol]. Inorganic diphosphatase, proton transporting (EC 3.6.1.1), encoded by GenBank_Inorganic_diphosphatase_Clo1313_0823.
- L Malate c + NADP_c → CO2_c + NADPH_c + Pyruvate_c in the cytosol. Malic enzyme (NADP) (EC 1.1.1.38, 1.1.1.39), encoded by GenBank_malic_protein_NAD__binding_protein_Clo1313_1879.

Glycolysis / Gluconeogenesis;Alanine and aspartate metabolism
- H plus c + Pyruvate_c + TPP_c → 2 Hydroxyethyl ThPP c + CO2_c in the cytosol. Pyruvate dehydrogenase (acetyl-transferring) (EC 1.2.4.1, 2.2.1.6, 4.1.1.1), encoded by GenBank_acetolactate_synthase,_large_subunit,_biosynthetic_type_Clo1313_0099 or GenBank_acetolactate_synthase,_small_subunit_Clo1313_0100 or GenBank_acetolactate_synthase,_large_subunit,_biosynthetic_type_Clo1313_0305.

Aminosugars metabolism
- Chitobiose_c + H2O_c → 2 N Acetyl D glucosamine c in the cytosol. Beta-N-acetylhexosaminidase, cytosol (EC 3.2.1.52), encoded by GenBank_glycoside_hydrolase_family_3_domain_protein_Clo1313_1904.

UREA CYCLE
- H2O_c + 2 H plus c + Urea_c → CO2_c + 2 NH3_c in the cytosol. Urease (EC 3.5.1.5), encoded by GenBank_urease,_alpha_subunit_Clo1313_2490 and GenBank_urease,_beta_subunit_Clo1313_2491 and GenBank_urease,_gamma_subunit_Clo1313_2492.

Nitrite metabolism
- H2O_c + NAD_c + NH3_c ⇌ 2 H plus c + Hydroxylamine_c + NADH_c in the cytosol. Hydroxylamine reductase (EC 1.7.1.10, 1.7.99.1), encoded by GenBank_hybrid_cluster_protein_Clo1313_2198.

Alanine, aspartate and glutamate metabolism
- L Alanine c + Glyoxalate_c ⇌ Glycine_c + Pyruvate_c in the cytosol. Alanine glyoxylate aminotransferase (EC 2.6.1.44), encoded by GenBank_Alanine____glyoxylate_transaminase_Clo1313_1964.

Nucleotides
- ATP_c + H plus c + Sulfate_c → APS_c + PPi_c in the cytosol. Sulfate adenylyltransferase (EC 2.7.7.4), encoded by GenBank_sulfate_adenylyltransferase,_large_subunit_Clo1313_0120 or GenBank_phosphoadenosine_phosphosulfate_reductase_Clo1313_0119.
- ATP_c + dIDP_c → ADP_c + dITP_c in the cytosol. Nucleoside-diphosphate kinase (ATP:dIDP) (EC 2.7.4.6), encoded by GenBank_Nucleoside__diphosphate_kinase_Clo1313_1508.

Nucleotide Metabolism
- ATP_c + NH3_c + UTP_c → ADP_c + CTP_c + 2 H plus c + Phosphate_c in the cytosol. CTP synthase  NH3 (EC 6.3.4.2), encoded by GenBank_CTP_synthase_Clo1313_2597.

Glyoxylate Metabolism
- Glycolate_c + NAD_c ⇌ Glyoxalate_c + H plus c + NADH_c in the cytosol. Glycolate dehydrogenase (NAD) (EC 1.1.1.26, 1.1.1.29), encoded by GenBank_D__isomer_specific_2__hydroxyacid_dehydrogenase_NAD__binding_protein_Clo1313_1953.

superpathway of L-methionine biosynthesis (by sulfhydrylation)
- 3 H plus c + 3 NADPH_c + Sulfite_c → 3 H2O_c + H2S_c + 3 NADP_c in the cytosol. hydrogen-sulfide:NADP+ oxidoreductase (EC 1.8.1.2), no gene assigned.

Sulfur metabolism
- 6 Reducedferredoxin_c + 6 H plus c + Sulfite_c → 6 Oxidizedferredoxin_c + 3 H2O_c + H2S_c in the cytosol. Sulfite reductase (ferredoxin) (EC 1.8.7.1), encoded by GenBank_nitrite_and_sulphite_reductase_4Fe__4S_region_Clo1313_0124 or GenBank_SirA__like_domain__containing_protein_Clo1313_0125.

Cellulose Metabolism
- CELB_c + Phosphate_c → Glucose 1 phosphate c + D Glucose c in the cytosol. Cellobiose phosphorylase (EC 2.4.1.20), encoded by GenBank_glycosyltransferase_36_Clo1313_1954.

Methionine and cysteine metabolism
- H2O_c + O Succinyl L homoserine c → 2 Oxobutyrate c + H plus c + NH3_c + Succinate_c in the cytosol. O-Succinyl-L-homoserine succinate-lyase (deaminating;2-oxobutanoate-forming) (EC 2.5.1.48), encoded by GenBank_Cys/Met_metabolism_pyridoxal__phosphate__dependent_protein_Clo1313_0388.

N-Glycan biosynthesis
- Dolichyl phosphate c + GDP mannose c → Dolichyl phosphate D mannose c + GDP_c in the cytosol. Dolichyl-phosphate beta-D-mannosyltransferase (EC 2.4.1.83), encoded by GenBank_glycosyl_transferase_family_2_Clo1313_0645 or GenBank_glycosyl_transferase_family_2_Clo1313_0648 or GenBank_glycosyl_transferase_family_2_Clo1313_0650.

Methylglyoxal Metabolism
- Glycerone phosphate c → 2 Oxopropanal c + Phosphate_c in the cytosol. Methylglyoxal synthase (EC 4.2.3.3), encoded by GenBank_methylglyoxal_synthase_Clo1313_2136.

Zeatin biosynthesis
- DMAPP_c + tRNA_c ⇌ 6ipadtrna + PPi_c in the cytosol. delta2-isopentenyl-diphosphate:tRNA isopentenyltransferase (EC 2.5.1.75), encoded by GenBank_tRNA_delta2__isopentenylpyrophosphate_transferase_Clo1313_1447.

Fatty acid activation
- ATP_c + CoA_c + Palmitate_c → AMP_c + Palmitoyl CoA c + PPi_c in the cytosol. Fatty acid  CoA ligase  hexadecanoate (EC 6.2.1.3), encoded by GenBank_AMP__dependent_synthetase_and_ligase_Clo1313_1024.

Pentose and glucuronate interconversions
- 2 keto 3 deoxygluconate c + NAD_c ⇌ 2 5 Diketo 3 deoxy D gluconate c + H plus c + NADH_c in the cytosol. 2-Dehydro-3-deoxy-D-gluconate:NAD+ 5-oxidoreductase (EC 1.1.1.125, 1.1.1.127), encoded by GenBank_short__chain_dehydrogenase/reductase_SDR_Clo1313_0815.
- H plus c + NADH_c + D Lyxulose c → NAD_c + Xylitol_c in the cytosol. Xylitol dehydrogenase  D xyulose forming (EC 1.1.1.9, 1.1.1.14), encoded by GenBank_Alcohol_dehydrogenase_GroES_domain_protein_Clo1313_0076.

Glycine, serine and threonine metabolism;Lysine biosynthesis
- L Aspartate4 semialdehyde c + H plus c + NADPH_c → L Homoserine c + NADP_c in the cytosol. Homoserine dehydrogenase (EC 1.1.1.3), encoded by GenBank_homoserine_dehydrogenase_Clo1313_1938 or GenBank_homoserine_dehydrogenase_Clo1313_0872.

Murein Biosynthesis
- N Acetyl D mannosamine c + H2O_c + Phosphoenolpyruvate_c → Neu5Ac_c + Phosphate_c in the cytosol. N-Acetylneuraminate pyruvate-lyase (EC 2.5.1.56), encoded by GenBank_pseudaminic_acid_synthase_Clo1313_2902 or GenBank_N__acetylneuraminate_synthase_Clo1313_0230.

Pyrimidine Biosynthesis
- S Dihydroorotate c + NAD_c → H plus c + NADH_c + Orotate_c in the cytosol. Dihydoorotic acid dehydrogenase (EC 1.3.98.1), encoded by GenBank_dihydroorotate_dehydrogenase_family_protein_Clo1313_1270 or GenBank_Dihydroorotate_dehydrogenase,_electron_transfer_subunit,_iron__sulfur_cluster_binding_domain_Clo1313_1269.

Glyoxylate and dicarboxylate metabolism
- 3 Hydroxybutanoyl CoA c + NADP_c ⇌ Acetoacetyl CoA c + 2 H plus c + NADPH_c in the cytosol. (R)-3-Hydroxybutanoyl-CoA:NADP+ oxidoreductase (EC 1.1.1.36), encoded by GenBank_3__oxoacyl__acyl__carrier__protein_reductase_Clo1313_1283.

Urea cycle and metabolism of amino groups
- GABA_c + L Histidine c → H2O_c + Homocarnosine_c in the cytosol. Alpha-Aminobutyryl histidine hydrolase (EC 3.4.13.3), encoded by GenBank_aminoacyl__histidine_dipeptidase_Clo1313_0700.

Energy Metabolism
- H plus c + NAD_c + 2 Rubredoxin reduced ⇌ NADH_c + 2 Rubredoxin oxidized in the cytosol. Rubredoxin oxidoreductase (EC 1.18.1.1, 1.18.1.3, 1.18.1.4), encoded by GenBank_FAD__dependent_pyridine_nucleotide__disulfide_oxidoreductase_Clo1313_2033.
- 2 Reducedferredoxin_c + H plus c + NADH_c + 2 NADP_c ⇌ 2 Oxidizedferredoxin_c + NAD_c + 2 NADPH_c in the cytosol. Ferredoxin:nadp reductase (NFN) (EC 1.18.1.-), encoded by GenBank_oxidoreductase_FAD/NADP__binding_domain_protein_Clo1313_1848.

Oxidative Phosphorylation
- H plus c + NADPH_c + Oxidized thioredoxin → NADP_c + Reduced thioredoxin in the cytosol. Thioredoxin reductase (NADPH) (EC 1.8.1.9), encoded by GenBank_FAD__dependent_pyridine_nucleotide__disulfide_oxidoreductase_Clo1313_2617 or GenBank_FAD__dependent_pyridine_nucleotide__disulfide_oxidoreductase_Clo1313_2618.

Cholesterol metabolism
- Farnesyldiphosphate_c + Isopentenyl diphosphate c ⇌ Geranylgeranyl diphosphate c + 2 H plus c + PPi_c in the cytosol. Farnesyltranstransferase (EC 2.5.1.29), encoded by GenBank_Polyprenyl_synthetase_Clo1313_1390.

L-lysine biosynthesis I
- L Aspartate4 semialdehyde c + Pyruvate_c → Dihydrodipicolinate_c + 2 H2O_c + H plus c in the cytosol. L-Aspartate-4-semialdehyde hydro-lyase (adding pyruvate and cyclizing) (EC 4.2.1.52, 4.3.3.7), encoded by GenBank_dihydrodipicolinate_synthase_Clo1313_1254.

Cysteine and methionine metabolism
- 3 Sulfinoalanine c + 2 Oxoglutarate c ⇌ 3 Sulfinopyruvate c + L Glutamate c in the cytosol. 3-sulfino-alanine transaminase (EC 2.6.1.1), encoded by GenBank_aminotransferase_class_I_and_II_Clo1313_1467 or GenBank_aminotransferase_class_I_and_II_Clo1313_1657.
- 2 L Cysteine c + NAD_c ⇌ L Cystine c + H plus c + NADH_c in the cytosol. CYSOR (EC 1.8.1.6), no gene assigned.

Tryptophan metabolism
- H2O_c + Indoleacetaldehyde_c + NAD_c ⇌ 2 H plus c + Indoleacetate_c + NADH_c in the cytosol. Aldehyde dehydrogenase  indole 3 acetaldehyde  NAD (EC 1.2.1.3), encoded by GenBank_Aldehyde_Dehydrogenase_Clo1313_2911.
- 5 Hydroxyindoleacetaldehyde c + H2O_c + NAD_c ⇌ 5 Hydroxyindoleacetate c + 2 H plus c + NADH_c in the cytosol. 5-Hydroxyindoleacetaldehyde:NAD+ oxidoreductase (EC 1.2.1.3), encoded by GenBank_Aldehyde_Dehydrogenase_Clo1313_2911.

Urea cycle/amino group metabolism
- S Adenosylmethioninamine c + Spermidine_c ⇌ 5 Methylthioadenosine c + H plus c + Spermine_c in the cytosol. Spermine synthase (EC 2.5.1.16, 2.5.1.22), encoded by GenBank_spermidine_synthase_Clo1313_1530.

Carbohydrate Metabolism
- ALCTT_c + H plus c → CO2_c + ACTN in the cytosol. Acetolactate decarboxylase (EC 4.1.1.5), no gene assigned.

Cofactor and Prosthetic Group Biosynthesis, Pantothenate and CoA Biosynthesis
- ATP_c + H plus c + Phosphopantetheine_c → Dephospho CoA c + PPi_c in the cytosol. ATP:pantetheine-4'-phosphate adenylyltransferase (EC 2.7.7.3), encoded by GenBank_pantetheine__phosphate_adenylyltransferase_Clo1313_0982.

Penicillin and cephalosporin biosynthesis
- Cephalosporin C + H2O_c → Acetate_c + Deacetylcephalosporin C + H plus c in the cytosol. Cephalosporin-C acetylhdrolase (EC 3.1.1.41), encoded by GenBank_Cephalosporin__C_deacetylase_Clo1313_0613.

Porphyrin and chlorophyll metabolism
- Hydroxymethylbilane_c → H2O_c + UroporphyrinogenIII_c in the cytosol. Uroporphyrinogen III synthase (EC 4.2.1.75), encoded by GenBank_uroporphyrin__III_C__methyltransferase_Clo1313_0111.
- ATP_c + CobIyrinate diamide c + 2 H plus c → Adenosyl cobyrinate diamide c + Triphosphate_c in the cytosol. Cob(I)yrinic acid a,c-diamide adenosyltransferase (EC 2.5.1.17), encoded by GenBank_ATP:corrinoid_adenosyltransferase_BtuR/CobO/CobP_Clo1313_1251.

Energy Production and Conversion
- CTP_c + D Tagatose 6 phosphate c → CDP_c + H plus c + D Tagatose 1 6 biphosphate c in the cytosol. Phosphofructokinase (tagatose, CTP) (EC 2.7.1.11), encoded by GenBank_6__phosphofructokinase_Clo1313_0997 or GenBank_phosphofructokinase_Clo1313_1876.

Lysine degradation
- 4 Trimethylammoniobutanal c + H2O_c + NAD_c → gamma butyrobetaine c + 2 H plus c + NADH_c in the cytosol. 4-Trimethylammoniobutanal:NAD+ 1-oxidoreductase (EC 1.2.1.3, 1.2.1.47), encoded by GenBank_Aldehyde_Dehydrogenase_Clo1313_2911.

Sphingolipid metabolism
- LacCer + H2O_c ⇌ Glucocerebroside + Galactose_c in the cytosol. beta-D-Galactosyl-1,4-beta-D-glucosylceramide galactohydrolase (EC 3.2.1.23), encoded by GenBank_glycoside_hydrolase_family_2_sugar_binding_protein_Clo1313_2861.

Purine metabolism (De novo)
- ATP_c + Glycine_c + 5 Phosphoribosylamine c → ADP_c + GAR_c + H plus c + Phosphate_c in the cytosol. Phosphoribosylamine---glycine ligase (EC 6.3.4.13), encoded by GenBank_phosphoribosylamine/glycine_ligase_Clo1313_1013.

CoA Biosynthesis
- 4 phosphopantothenate c + ATP_c + L Cysteine c → R 4 Phosphopantothenoyl L cysteine c + AMP_c + H plus c + PPi_c in the cytosol. 4'-Phosphopantothenate:L-cysteine ligase (EC 6.3.2.5), encoded by GenBank_phosphopantothenoylcysteine_decarboxylase/phosphopantothenate/cysteine_ligase_Clo1313_0943.

Tetrahydrobiopterin
- 7 8 Dihydroneopterin 3 triphosphate c → 6 Pyruvoyltetrahydropterin c + Triphosphate_c in the cytosol. 6-pyruvoyltetrahydropterin synthase (EC 4.2.3.12), encoded by GenBank_6__pyruvoyl_tetrahydropterin_synthase_and_hypothetical_protein_Clo1313_0657.

gallate degradation II
- 4-Carboxy-4-hydroxy-2-oxoadipate ⇌ 4-Carboxy-2-hydroxy-cis,cis-muconate + H2O_c in the cytosol. [unnamed] (EC 4.2.1.-), encoded by GenBank_polysaccharide_biosynthesis_protein_CapD_Clo1313_2997 or GenBank_polysaccharide_biosynthesis_protein_CapD_Clo1313_0239 or GenBank_polysaccharide_biosynthesis_protein_CapD_Clo1313_2905.

Riboflavin metabolism
- 4 1 D Ribitylamino 5 aminouracil c + 3 4 dihydroxy 2 butanone4 phosphate c → 6 7 Dimethyl 8 1 D ribityllumazine c + 2 H2O_c + Phosphate_c in the cytosol. 6,7-Dimethyl-8-(1-D-ribityl)lumazine:6,7-dimethyl-8-(1-D-ribityl) lumazine 2,3-butanediyltransferase (EC 2.5.1.78), encoded by GenBank_6,7__dimethyl__8__ribityllumazine_synthase_Clo1313_2124.
- FAD_c + H2O_c → AMP_c + FMN_c + 2 H plus c in the cytosol. FAD diphosphatase (EC 3.6.1.18, 3.6.1.9), encoded by GenBank_MazG_family_protein_Clo1313_0245.

lactose degradation II
- 3-Ketolactose + H2O_c ⇌ 3-Keto-beta-D-galactose + D Glucose c in the cytosol. 3-Ketolactose galactohydrolase (EC 3.2.1.23), encoded by GenBank_glycoside_hydrolase_family_2_sugar_binding_protein_Clo1313_2861.

Tyrosine metabolism
- 3 4 Dihydroxyphenylethyleneglycol c + NAD_c ⇌ 3 4 Dihydroxymandelaldehyde c + H plus c + NADH_c in the cytosol. 3,4-Dihydroxyphenylethyleneglycol NAD+ oxidoreductase (EC 1.1.1.1), encoded by GenBank_iron__containing_alcohol_dehydrogenase_Clo1313_1798.

Cyanoamino acid metabolism
- Cyanoglycoside + H2O_c → Cyanohydrin + D Glucose c in the cytosol. Cyanoglycoside glucohydrolase (EC 3.2.1.21), encoded by GenBank_glycoside_hydrolase_family_3_domain_protein_Clo1313_1002 or GenBank_glycoside_hydrolase_family_2_sugar_binding_protein_Clo1313_2861 or GenBank_Beta__glucosidase_Clo1313_0820.

Stilbene, coumarine and lignin biosynthesis
- beta D Glucosyl 2 coumarinate c + H2O_c ⇌ 2 Coumarinate c + D Glucose c in the cytosol. Beta-D-Glucosyl-2-coumarinate glucohydrolase (EC 3.2.1.21), encoded by GenBank_glycoside_hydrolase_family_3_domain_protein_Clo1313_1002 or GenBank_glycoside_hydrolase_family_2_sugar_binding_protein_Clo1313_2861 or GenBank_Beta__glucosidase_Clo1313_0820.

Benzoate degradation
- Parapyruvate ⇌ 4-Methylene-2-oxoglutarate + H2O_c in the cytosol. R05078 (EC 4.2.1.-), encoded by GenBank_polysaccharide_biosynthesis_protein_CapD_Clo1313_2997 or GenBank_polysaccharide_biosynthesis_protein_CapD_Clo1313_0239 or GenBank_polysaccharide_biosynthesis_protein_CapD_Clo1313_2905.
- 6-Carboxyhex-2-enoyl-CoA + H2O_c ⇌ 3 Hydroxypimelyl CoA c in the cytosol. Enoyl CoA hydratase bacterial (EC 4.2.1.-), encoded by GenBank_polysaccharide_biosynthesis_protein_CapD_Clo1313_2997 or GenBank_polysaccharide_biosynthesis_protein_CapD_Clo1313_0239 or GenBank_polysaccharide_biosynthesis_protein_CapD_Clo1313_2905.

Respiration
- 16 ATP_c + 8 Reducedferredoxin_c + 16 H2O_c + N2_c → 16 ADP_c + 8 Oxidizedferredoxin_c + hydrogen gas + 6 H plus c + 2 NH3_c + 16 Phosphate_c in the cytosol. reduced ferredoxin:dinitrogen oxidoreductase (ATP-hydrolysing) (EC 1.18.6.1), encoded by GenBank_oxidoreductase/nitrogenase_component_1_Clo1313_2331 or GenBank_oxidoreductase/nitrogenase_component_1_Clo1313_2332.

Aminobenzoate degradation
- 4-Sulfolactone + H2O_c ⇌ Maleylacetate + H plus c + Sulfite_c in the cytosol. 4-sulfomuconolactone sulfohydrolase (EC 3.1.1.-, 3.1.1.92), encoded by GenBank_esterase/lipase_Clo1313_1073.
- ATP_c + CoA_c + Cyclopropanecarboxylate_c → ADP_c + Cyclopropanecarboxyl CoA c + Phosphate_c in the cytosol. cyclopropanecarboxylate:CoA ligase (EC 6.2.1.-), encoded by GenBank_AMP__dependent_synthetase_and_ligase_Clo1313_2099 or GenBank_AMP__dependent_synthetase_and_ligase_Clo1313_1994 or GenBank_AMP__dependent_synthetase_and_ligase_Clo1313_0677 or GenBank_amino_acid_adenylation_domain_protein_Clo1313_2577.

Cofactor biosynthesis: Vitamin B6
- NAD_c + 4 Phosphonooxy threonine c ⇌ 2 Amino 3 oxo 4 phosphonooxybutyrate c + H plus c + NADH_c in the cytosol. 4-hydroxythreonine-4-phosphate dehydrogenase (EC 1.1.1.262), encoded by GenBank_4__hydroxythreonine__4__phosphate_dehydrogenase_Clo1313_1289.

Vitamins and Cofactor Biosynthesis
- Adenosylcobyric acid c + 1 Aminopropan 2 ol c + ATP_c → Adenosyl cobinamide c + ADP_c + H plus c + Phosphate_c in the cytosol. Adenosylcobinamide-phosphate synthase (EC 6.3.1.10), encoded by GenBank_cobalamin_biosynthesis_protein_CobD_Clo1313_0701.
- Adenosylcobyric acid c + R 1 Aminopropan 2 yl phosphate c + ATP_c + 2 H plus c → Adenosyl cobinamide phosphate c + ADP_c + Phosphate_c in the cytosol. Adenosylcobinamide-phosphate synthase (EC 6.3.1.10), encoded by GenBank_cobalamin_biosynthesis_protein_CobD_Clo1313_0701.

Vitamin B12 metabolism
- Adenosyl cobinamide c + GTP_c + 2 H plus c → Adenosyl cobinamide phosphate c + GDP_c in the cytosol. adenosylcobinamide kinase (EC 2.7.1.156), encoded by GenBank_Adenosylcobinamide__phosphate_guanylyltransferase_Clo1313_0702.

Phenylpropanoid biosynthesis
- 5 Hydroxyferuloyl CoA c + S Adenosyl L methionine c ⇌ S Adenosyl homocysteine c + H plus c + Sinapoyl CoA c in the cytosol. S-adenosyl-L-methionine:caffeoyl-CoA 3-O-methyltransferase (EC 2.1.1.104), encoded by GenBank_O__methyltransferase_family_3_Clo1313_1206.

Tropane, piperidine and pyridine alkaloid biosynthesis
- Methyl ecgonine c + H2O_c → Ecgonine_c + Methanol_c in the cytosol. Ecgonine methyl esterase (EC 3.1.1.-), encoded by GenBank_esterase/lipase_Clo1313_1073.
- ATP_c + CoA_c + Pseudoecgonine_c → AMP_c + cpd09201_c + PPi_c in the cytosol. Pseudoecgonyl-CoA synthase (EC 6.2.1.-), encoded by GenBank_AMP__dependent_synthetase_and_ligase_Clo1313_2099 or GenBank_AMP__dependent_synthetase_and_ligase_Clo1313_1994 or GenBank_AMP__dependent_synthetase_and_ligase_Clo1313_0677 or GenBank_amino_acid_adenylation_domain_protein_Clo1313_2577.

Bisphenol degradation
- 1,2-Bis(4-hydroxyphenyl)-2-propanol ⇌ 4,4'-Dihydroxy-alpha-methylstilbene + H2O_c in the cytosol. 1,2-bis(4-hydroxyphenyl)-2-proponol reductase (EC 4.2.1.-), encoded by GenBank_polysaccharide_biosynthesis_protein_CapD_Clo1313_2997 or GenBank_polysaccharide_biosynthesis_protein_CapD_Clo1313_0239 or GenBank_polysaccharide_biosynthesis_protein_CapD_Clo1313_2905.
- 4hp4hob + H2O_c ⇌ 4 Hydroxybenzoate c + H plus c + Quinol_c in the cytosol. 4-hydroxyphenyl-4-hydroxybenzoate hydrolase (EC 3.1.1.-), encoded by GenBank_esterase/lipase_Clo1313_1073.

Caprolactam degradation
- ATP_c + CoA_c + Adipate + H plus c → AMP_c + Adipyl-CoA + PPi_c in the cytosol. Adipate-CoA ligase (EC 6.2.1.-), encoded by GenBank_AMP__dependent_synthetase_and_ligase_Clo1313_2099 or GenBank_AMP__dependent_synthetase_and_ligase_Clo1313_1994 or GenBank_AMP__dependent_synthetase_and_ligase_Clo1313_0677 or GenBank_amino_acid_adenylation_domain_protein_Clo1313_2577.

Cofactor biosynthesis: Thiamine (B1)
- cyso-sulfur-carrier-protiens (Thi-S) + ATP_c + H plus c → cpd22312_c + PPi_c in the cytosol. ThiS adenylyltransferase sulfur carrier protein (EC 2.7.7.73), encoded by GenBank_UBA/THIF__type_NAD/FAD_binding_protein_Clo1313_0122 or GenBank_thiamine_biosynthesis_protein_ThiF_Clo1313_1629.
- -Cys- + L Cysteine c → L Alanine c + 3-disulfanylalanine residue in the cytosol. Cysteine desulfurase (EC 2.8.1.7), encoded by GenBank_Cysteine_desulfurase_Clo1313_1150 or GenBank_cysteine_desulfurase_NifS_Clo1313_1503.

thiazole biosynthesis II (aerobic bacteria)
- 1 deoxy D xylulose5 phosphate c + 2-ininoacetate + C-terminal Gly-NH-CH(2)-C(O)SH residue ⇌ 2 H2O_c + H plus c + cyso-sulfur-carrier-protiens (Thi-S) + (2R,5Z)-4-methyl-5-[2-(phosphonatooxy)ethylidene]-2,5-dihydro-1,3-thiazole-2-carboxylate in the cytosol. thiazole synthase (EC 2.8.1.10), encoded by GenBank_thiazole_biosynthesis_family_protein_Clo1313_1631.

molybdenum cofactor biosynthesis
- ATP_c + H plus c + cyso-sulfur-carrier-protiens (Thi-S) ⇌ PPi_c + Carboxyadenylated-MPT-synthases in the cytosol. [unnamed] (EC 2.7.7.80), encoded by GenBank_UBA/THIF__type_NAD/FAD_binding_protein_Clo1313_0122.

Lipopolysaccharide Biosynthesis / Recycling
- NAD_c + UDPglucuronate_c → CO2_c + NADH_c + UDP 4 keto pyranose c in the cytosol. UDP-glucuronate C-4'' decarboxylase (EC 1.1.1.305), no gene assigned.
- L Glutamate c + UDP 4 keto pyranose c → 2 Oxoglutarate c + uridine 5 diphospho c in the cytosol. UDP-4''-ketopentose:UDP-4-amino-4-deoxy-L-arabinose aminotransferase (EC 2.6.1.87), encoded by GenBank_UDP__4__keto__6__deoxy__N__acetylglucosamine_4__aminotransferase_Clo1313_2894.

Fatty acid synthesis
- 3 Oxostearoyl CoA c + H plus c + NADPH_c → 3 Hydroxystearoyl CoA c + NADP_c in the cytosol. very-long-chain 3-oxoacyl-CoA reductase (EC 1.1.1.330, 1.1.1.211, 1.1.1.-), encoded by GenBank_3__oxoacyl__acyl__carrier__protein_reductase_Clo1313_1283 or GenBank_short__chain_dehydrogenase/reductase_SDR_Clo1313_2272.

Geraniol degradation
- (2E)-5-Methylhexa-2,4-dienoyl-CoA + H2O_c ⇌ 3-Hydroxy-5-methylhex-4-enoyl-CoA in the cytosol. 3-hydroxy-5-methylhex-4-enoyl-CoA hydro-lyase (EC 4.2.1.17), encoded by GenBank_Enoyl__CoA_hydratase/isomerase_Clo1313_2312.

ribose phosphorylation
- Ribose_c ⇌ beta-D-Ribofuranose in the cytosol. D-ribose pyranase (EC 5.4.9.62), encoded by GenBank_RbsD_or_FucU_transport_Clo1313_1826.

Methanogenesis
- CoM_c + Methanol_c ⇌ H2O_c + Methyl CoM c in the cytosol. methanol:coenzyme M methyltransferase (EC 2.1.1.90, 2.1.1.-), encoded by GenBank_methyltransferase_MtaA/CmuA_family_Clo1313_0374.
- CoM_c + CH33N_c ⇌ CH32NH_c + Methyl CoM c in the cytosol. trimethylamine:coenzyme M methyltransferase (EC 2.1.1.-), encoded by GenBank_methyltransferase_MtaA/CmuA_family_Clo1313_0374 or GenBank_methyltransferase_MtaA/CmuA_family_Clo1313_0373 or GenBank_cobalamin_B12__binding_domain_protein_Clo1313_0372.

Methane metabolism
- H4MPT_c + L Serine c ⇌ Glycine_c + H2O_c + 5 10 Methylenetetrahydromethanopterin c in the cytosol. 5,10-methylenetetrahydromethanopterin:glycine hydroxymethyltransferase (EC 2.1.2.1), encoded by GenBank_Glycine_hydroxymethyltransferase_Clo1313_1155.

Hydrogen production
- H plus c + NADPH_c → hydrogen gas + NADP_c in the cytosol. Bidirectional [NiFe] Hydrogenase (Fe-H2) (EC 1.12.1.3), encoded by GenBank_biotin_and_thiamin_synthesis_associated_Clo1313_1571 or GenBank_small_GTP__binding_protein_Clo1313_2190 or GenBank_Radical_SAM_domain_protein_Clo1313_2531 or GenBank_hydrogenase,_Fe__only_Clo1313_0554 or GenBank_NADH_dehydrogenase_quinone_Clo1313_1882 or GenBank_ferredoxin_Clo1313_1883 or GenBank_hydrogenase,_Fe__only_Clo1313_1881 or GenBank_NADH__quinone_oxidoreductase,_E_subunit_Clo1313_1885.

iron reduction and absorption
- 2 Iron (Fe3+) + NADH_c → 2 Fe2 plus c + H plus c + NAD_c in the cytosol. Fe2+:NAD+ oxidoreductase; (EC 1.16.1.7), no gene assigned.

Aromatic Compounds Degradation, Phenylacetyl CoA Catabolom
- H plus c + Phenylpyruvate_c → CO2_c + alpha Tolualdehyde c in the cytosol. Phenylpyruvate decarboxylase (EC 4.1.1.43, 4.1.1.-), no gene assigned.

Starch and sucrose metabolism
- D glucose 6 phosphate c + UDP glucose c → Trehalose 6 phosphate c + UDP_c + H plus c in the cytosol. UDP-glucose + D-Glucose 6-phosphate => UDP + Trehalose 6-phosphate (EC 2.4.1.15), no gene assigned.
- UDP glucose c + H2O_c → UMP_c + Glucose 1 phosphate c + 2 H plus c in the cytosol. Acetylornithine transaminase (EC 3.6.1.45, 3.6.1.8, 3.6.1.9), encoded by GenBank_MazG_family_protein_Clo1313_0245.

Biosynthesis of unsaturated fatty acids
- H plus c + Malonyl CoA c + Palmitoyl CoA c → 3 Oxostearoyl CoA c + CO2_c + CoA_c in the cytosol. 3-oxoacyl-CoA synthase (18:0) (EC 2.3.1.-, 2.3.1.199), no gene assigned.

Teichoic acid biosynthesis
- CTP_c + H plus c + Glycerol 3 phosphate c → CDPglycerol_c + PPi_c in the cytosol. Glycerol-3-phosphate cytidylyltransferase (EC 2.7.7.39), no gene assigned.

Biomass and maintenance functions
- ATP_c + H2O_c → ADP_c + H plus c + Phosphate_c in the cytosol. ATP maintenance requirement (EC 3.6.3.1, 3.6.1.3, 3.6.1.5, 3.6.1.8, 3.6.3.10, 3.6.3.11, 3.6.3.12, 3.6.3.14, 3.6.1.15, 3.6.3.16, 3.6.3.17, 3.6.3.18, 3.6.3.19, 3.6.3.2, 3.6.3.20, 3.6.3.21, 3.6.3.22, 3.6.3.23, 3.6.3.24, 3.6.3.25, 3.6.3.26, 3.6.3.27, 3.6.3.28, 3.6.3.29, 3.6.3.3, 3.6.3.30, 3.6.3.31, 3.6.3.32, 3.6.3.33, 3.6.3.34, 3.6.3.35, 3.6.3.36, 3.6.3.37, 3.6.3.38, 3.6.3.39, 3.6.3.4, 3.6.3.40, 3.6.3.41, 3.6.3.42, 3.6.3.43, 3.6.3.44, 3.6.3.45, 3.6.3.46, 3.6.3.47, 3.6.3.48, 3.6.3.49, 3.6.3.5, 3.6.3.50, 3.6.3.51, 3.6.3.52, 3.6.3.53, 3.6.3.54, 3.6.3.6, 3.6.3.7, 3.6.3.8, 3.6.3.9, 3.6.4.1, 3.6.4.10, 3.6.4.11, 3.6.4.12, 3.6.4.13, 3.6.4.2, 3.6.4.3, 3.6.4.4, 3.6.4.5, 3.6.4.6, 3.6.4.7, 3.6.4.8, 3.6.4.9, 3.6.1.-), encoded by GenBank_NUDIX_hydrolase_Clo1313_1549 or GenBank_ribosome_small_subunit__dependent_GTPase_A_Clo1313_1662 or GenBank_maf_protein_Clo1313_2144 or GenBank_ribosome_small_subunit__dependent_GTPase_A_Clo1313_2278.

sedoheptulose bisphosphate bypass
- PPi_c + Sedoheptulose7 phosphate c → H plus c + Phosphate_c + Sedoheptulose 1 7 bisphosphate c in the cytosol. Phosphofructokinase (s7p), encoded by GenBank_phosphofructokinase_Clo1313_1876.

Alternate Carbon and Nitrogen source, D Amino acids Metabolism
- D Methionine c ⇌ L Methionine c in the cytosol. methionine racemase (EC 5.1.1.2), no gene assigned.

Redox Metabolism
- formaldehyde + NAD_c + H2O_c → Formate_c + NADH_c + 2 H plus c in the cytosol. Aldehyde dehydrogenase formaldehyde NAD (EC 1.2.1.46), no gene assigned.

Cofactor biosynthesis: Biotin biosynthesis
- Dethiobiotin_c + L Cysteine c + S Adenosyl L methionine c → L Alanine c + L Methionine c + biotin + 5 Deoxyadenosine c + H plus c in the cytosol. biotin synthase (EC 2.8.1.6), encoded by GenBank_biotin_synthase_Clo1313_2212 or GenBank_Radical_SAM_domain_protein_Clo1313_2531.

(aminomethyl)phosphonate degradation
- H plus c [cytosol] + Na plus e [extracellular space] + 2 Phosphate_c [cytosol] → H2O_c [cytosol] + Na plus c [cytosol] + PPi_c [cytosol]. Inorganic diphosphatase (sodium translocating) (EC 3.6.1.1), encoded by GenBank_Inorganic_diphosphatase_Clo1313_0823.

Transport of unknown mechanism
- H plus e [extracellular space] + Phosphate_e [extracellular space] → H plus c [cytosol] + Phosphate_c [cytosol]. inorganic phosphate transporter, encoded by GenBank_phosphate_transporter_Clo1313_0551.